Arginine and proline metabolism in Enterococcus faecium E2966
Subsystem of AGORA2 Enterococcus faecium E2966, a genome-scale metabolic model of Enterococcus faecium E2966, version 2.01. It holds 12 reactions and 13 genes.

1. 5-deoxyadenosine nuclosidase (5DOAN)
   5-Deoxyadenosine + Water → 5-deoxyribose + Adenine  (cytosol)

2. Arginine deiminase (ARGDA), EC 3.5.3.6
   L-arginine + Water → L-citrulline + Ammonium  (cytosol)
   Genes: OKM_RS13875

3. Carbamate kinase (CBMKr), EC 2.7.2.2
   ATP + Carbon dioxide + Ammonium ⇌ ADP + Carbamoyl phosphate + 2 proton  (cytosol)
   Genes: OKM_RS13865

4. L-Erythro-4-Hydroxyglutamate:2-Oxoglutarate Aminotransferase (EHGLAT), EC 2.6.1.1
   2-Oxoglutarate + erythro-4-hydroxy-L-glutamate(1-) → 4-hydroxy-2-oxoglutarate(2-) + L-glutamate  (cytosol)
   Genes: OKM_RS14615 or OKM_RS09170 or OKM_RS15390

5. 2-dehydro-3-deoxy-phosphogluconate aldolase (DDPGA), EC 4.1.2.14
   4-hydroxy-2-oxoglutarate(2-) ⇌ glyoxylate + Pyruvate  (cytosol)
   Genes: (OKM_RS04405 or OKM_RS12715) and OKM_RS04405

6. glutamate 5-kinase (GLU5K), EC 2.7.2.11
   ATP + L-glutamate → ADP + L-Glutamate 5-phosphate  (cytosol)
   Genes: 1138923.3.496.peg

7. Glutamate-5-semialdehyde dehydrogenase, reversible (G5SDr), EC 1.2.1.41
   L-Glutamate 5-phosphate + proton + Nicotinamide adenine dinucleotide phosphate - reduced ⇌ L-Glutamate 5-semialdehyde + Nicotinamide adenine dinucleotide phosphate + hydrogenphosphate  (cytosol)
   Genes: 1138923.3.495.peg

8. ornithine transacetylase (ORNTAC), EC 2.3.1.35
   N(2)-acetyl-L-ornithine + L-glutamate ⇌ N-acetyl-L-glutamate(2-) + Ornithine  (cytosol)
   Genes: 1138923.3.2518_17.peg

9. ornithine cyclodeaminase (ORNCD), EC 4.3.1.12
   Ornithine → Ammonium + L-proline  (cytosol)
   Genes: 1138923.3.2538.peg

10. L-ProlineNADP+ 5-oxidoreductase (P5CRyr), EC 1.5.1.2
   Nicotinamide adenine dinucleotide phosphate + L-proline ⇌ 1-Pyrroline-5-carboxylate + 2 proton + Nicotinamide adenine dinucleotide phosphate - reduced  (cytosol)
   Genes: OKM_RS07320

11. L-ProlineNAD+ 5-Oxidoreductase (PRO1x), EC 1.5.1.2, 1.5.99.8
   Nicotinamide adenine dinucleotide + L-proline → 1-Pyrroline-5-carboxylate + 2 proton + Nicotinamide adenine dinucleotide - reduced  (cytosol)
   Genes: OKM_RS07320

12. methylthioadenosine nucleosidase (MTAN), EC 3.2.2.16
   5-Methylthioadenosine + Water → 5-Methylthio-D-ribose + Adenine  (cytosol)
   Genes: OKM_RS09110 and OKM_RS09110